iMM1415 (ImNotaGit/MTA): Glycine, Serine, and Threonine Metabolism
Organism: Mus musculus
30 reactions and 25 genes.

1. Aminoacetone:oxygen oxidoreductase(deaminating)(flavin-containing), EC 1.4.3.21, 1.4.3.4, 1.4.3.6
   Aminoacetone + H2O + O2 -> Hydrogen peroxide + Methylglyoxal + Ammonium  (cytosol)
   Genes: Aoc3

2. Aldose reductase, EC 1.2.1.19, 1.2.1.23, 1.2.1.49
   H2O + Methylglyoxal + NADP+ -> 2 H+ + NADPH + Pyruvate  (cytosol)
   Genes: Akr1b1

3. Betaine-aldehyde dehydrogenase, EC 1.2.1.8
   Betaine aldehyde + H2O + NAD+ -> Glycine betaine + 2 H+ + NADH  (cytosol)
   Genes: Aldh9a1

4. Betaine-homocysteine S-methyltransferase, EC 2.1.1.5
   Glycine betaine + L-Homocysteine -> N,N-Dimethylglycine + L-Methionine  (cytosol)
   Genes: Bhmt2 or Bhmt

5. Choline dehydrogenase (FAD acceptor), mitochondrial, EC 1.1.99.1
   Choline C5H14NO + FAD -> Betaine aldehyde + FADH2  (mitochondrion)
   Genes: Chdh

6. Betaine-aldehyde dehydrogenase, mitochondrial, EC 1.2.1.8
   Betaine aldehyde + H2O + NAD+ -> Glycine betaine + 2 H+ + NADH  (mitochondrion)

7. Dimethylglycine dehydrogenase, mitochondrial
   N,N-Dimethylglycine + FAD + H2O -> FADH2 + Formaldehyde + Sarcosine C3H7NO2  (mitochondrion)
   Genes: Dmgdh

8. Glycine hydroxymethyltransferase  reversible  mitochondrial, EC 2.1.2.1
   L-Serine + 5,6,7,8-Tetrahydrofolate <-> Glycine + H2O + 5,10-Methylenetetrahydrofolate  (mitochondrion)
   Genes: Shmt2

9. 5 aminolevulinate synthase, EC 2.3.1.37
   Glycine + H+ + Succinyl-CoA -> 5-Amino-4-oxopentanoate + CO2 + CoA  (mitochondrion)
   Genes: Alas2 or Gcat or Alas1 or Alas1

10. Glycine cleavage complex  lipoamide   mitochondrial, EC 1.4.4.2
   Glycine + H+ + Lipoamide C8H15NOS2 <-> S aminomethyldihydrolipoamide C9H21N2OS2 + CO2  (mitochondrion)
   Genes: Amt and Dld and Gldc and Gcsh

11. Glycine cleavage system  lipoamide  irreversible  mitochondrial, EC 2.1.2.10
   S aminomethyldihydrolipoamide C9H21N2OS2 + 5,6,7,8-Tetrahydrofolate -> Dihydrolipoamide C8H17NOS2 + 5,10-Methylenetetrahydrofolate + Ammonium  (mitochondrion)
   Genes: Amt and Dld and Gldc and Gcsh

12. Glycine cleavage complex  lipoamide   mitochondrial, EC 1.8.1, 1.8.1.4
   Dihydrolipoamide C8H17NOS2 + NAD+ <-> H+ + Lipoamide C8H15NOS2 + NADH  (mitochondrion)
   Genes: Amt and Dld and Gldc and Gcsh

13. Glycine cleavage complex  lipoylprotein   mitochondrial, EC 1.4.4.2
   Glycine + H+ + Lipoylprotein S2X <-> S Aminomethyldihydrolipoylprotein CH6NS2X + CO2  (mitochondrion)
   Genes: Amt and Dld and Gldc and Gcsh

14. Glycine cleavage complex  lipoylprotein  irreversible  mitochondrial, EC 2.1.2.10
   S Aminomethyldihydrolipoylprotein CH6NS2X + 5,6,7,8-Tetrahydrofolate -> Dihydrolipolprotein H2S2X + 5,10-Methylenetetrahydrofolate + Ammonium  (mitochondrion)
   Genes: Amt and Dld and Gldc and Gcsh

15. Glycine cleavage complex  lipoylprotein   mitochondrial, EC 1.8.1.4
   Dihydrolipolprotein H2S2X + NAD+ <-> H+ + Lipoylprotein S2X + NADH  (mitochondrion)
   Genes: Amt and Dld and Gldc and Gcsh

16. Glycine C-acetyltransferase, EC 2.3.1.29, 2.3.1.37
   Acetyl-CoA + Glycine <-> L-2-Amino-3-oxobutanoate + CoA  (mitochondrion)
   Genes: Gcat

17. L-2-amino-3-oxobutanoate decarboxylation, mitochondrial  (spontaneous), EC 1.1.1.381
   L-2-Amino-3-oxobutanoate + H+ -> Aminoacetone + CO2  (mitochondrion)

18. Phosphoglycerate dehydrogenase, EC 1.1.1.95
   3-Phospho-D-glycerate + NAD+ -> 3-Phosphohydroxypyruvate + H+ + NADH  (cytosol)
   Genes: Phgdh

19. Phosphoserine transaminase, EC 2.6.1.52
   3-Phosphohydroxypyruvate + L-Glutamate -> 2-Oxoglutarate + O-Phospho-L-serine  (cytosol)
   Genes: Psat1 or Psat1

20. Phosphoserine phosphatase (L-serine), EC 3.1.3.3
   H2O + O-Phospho-L-serine -> Phosphate + L-Serine  (cytosol)
   Genes: 8781 or Psph

21. Glycine hydroxymethyltransferase, reversible, EC 2.1.2.1
   L-Serine + 5,6,7,8-Tetrahydrofolate <-> Glycine + H2O + 5,10-Methylenetetrahydrofolate  (cytosol)
   Genes: Shmt1 or Shmt1

22. Glycine N-methyltransferase, EC 2.1.1.156, 2.1.1.162, 2.1.1.20
   S-Adenosyl-L-methionine + Glycine -> S-Adenosyl-L-homocysteine + H+ + Sarcosine C3H7NO2  (cytosol)
   Genes: Gnmt

23. L-Serine hydro-lyase, EC 4.3.1.17
   L-Serine -> 2-Aminoacrylate + H2O  (cytosol)
   Genes: Sds

24. 2-Aminoacrylate hydrolysis, EC 4.3.1.17
   2-Aminoacrylate + H2O -> Ammonium + Pyruvate  (cytosol)

25. Sarcosine oxidase, peroxisomal, EC 1.5.3.1
   H2O + O2 + Sarcosine C3H7NO2 -> Formaldehyde + Glycine + Hydrogen peroxide  (peroxisome)
   Genes: Pipox

26. Glycine oxidase, perixosomal, EC 1.4.3.19, 1.4.3.3
   Glycine + H2O + O2 -> Glyoxylate + Hydrogen peroxide + Ammonium  (peroxisome)

27. Serine-pyruvate aminotransferase (irreversible), peroxisomal, EC 2.6.1.51
   Pyruvate + L-Serine -> L-Alanine + Hydroxypyruvate  (peroxisome)
   Genes: Agxt

28. Threonine synthase, EC 4.2.3.1
   H2O + O-Phospho-L-homoserine -> Phosphate + L-Threonine  (cytosol)
   Genes: Thnsl1

29. L-threonine deaminase, EC 4.3.1.19
   L-Threonine -> 2-Oxobutanoate + Ammonium  (cytosol)
   Genes: Sds

30. 2-Oxobutanoate dehydrogenase, cytosolic
   2-Oxobutanoate + CoA + NAD+ -> CO2 + NADH + Propanoyl-CoA  (cytosol)

Genes: Aoc3, Alas2, Gcat, Alas1, Akr1b1, Aldh9a1, Bhmt2, Bhmt, Chdh, Dmgdh, Amt, Dld, Gldc, Gcsh, Shmt1, Shmt2, Gnmt, Phgdh, Psat1, 8781, Psph, Pipox, Sds, Agxt, Thnsl1